One subsystem of Lactobacillus lindneri DSM 20690 = JCM 11027 (Tjmoutinho/Lactobacillus), a genome-scale metabolic model of Fructilactobacillus lindneri DSM 20690 = JCM 11027: 13 reactions and 11 genes.
The model file names no subsystems; reactions are grouped by the subsystem or pathway that their identifiers have in BiGG, VMH, KEGG or MetaCyc, so a group may be only a fragment of its pathway.

reaction | equation | compartment | EC | gene rule | PMID
L-Tyrosine:2-oxoglutarate aminotransferase | 2-Oxoglutarate + L-Tyrosine <-> L-Glutamate + p-hydroxyphenylpyruvate | cytosol | 2.6.1.1, 2.6.1.5, 2.6.1.57 | 1122148_._5_._peg_._1055 or 1122148_._5_._peg_._1056 or 1122148_._5_._peg_._1498 or 1122148_._5_._peg_._92 | -
Chorismate hydroxymutase | Chorismate <-> Isochorismate | cytosol | 5.4.4.2, 5.4.99.6 | 1122148_._5_._peg_._1564 or 1122148_._5_._peg_._1564 or 1122148_._5_._peg_._1564 | -
2-succinyl-5-enolpyruvyl-6-hydroxy-3-cyclohexene-1-carboxylate synthase | 2-Oxoglutarate + H+ + Isochorismate -> CO2 + 2-Succinyl-5-enolpyruvyl-6-hydroxy-3-cyclohexene-1-carboxylate | cytosol | 2.2.1.9 | 1122148_._5_._peg_._1565 or 1122148_._5_._peg_._1566 | -
2-succinyl-6-hydroxy-2,4-cyclohexadiene-1-carboxylate synthase | 2-Succinyl-5-enolpyruvyl-6-hydroxy-3-cyclohexene-1-carboxylate -> Pyruvate + SHCHC | cytosol | 4.2.99.20 | 1122148_._5_._peg_._1567 | -
(1R,6R)-6-hydroxy-2-succinylcyclohexa-2,4-diene-1-carboxylate hydrolyase (2-succinylbenzoate-forming) | SHCHC -> H2O + Succinylbenzoate | cytosol | 4.2.1.113 | 1122148_._5_._peg_._1569 | -
O-Succinylbenzoate:CoA ligase (AMP-forming) | ATP + CoA + Succinylbenzoate -> PPi + AMP + H+ + Succinylbenzoyl-CoA | cytosol | 6.2.1.26 | 1122148_._5_._peg_._358 | -
4-(2-carboxyphenyl)-4-oxobutanoyl-CoA dehydratase (cyclizing) | H+ + Succinylbenzoyl-CoA -> H2O + 1,4-Dihydroxy-2-naphthoyl-CoA | cytosol | 4.1.3.36 | 1122148_._5_._peg_._356 | -
all-trans-octaprenyl-diphosphate:4-hydroxybenzoate 3-octaprenyltransferase | 4-Hydroxybenzoate + Farnesylfarnesylgeraniol -> PPi + H+ + 3-Octaprenyl-4-hydroxybenzoate | cytosol | 2.5.1.-, 2.5.1.39 | - | -
3-octaprenyl-4-hydroxybenzoate carboxy-lyase | H+ + 3-Octaprenyl-4-hydroxybenzoate -> CO2 + 2-Octaprenylphenol | cytosol | 4.1.1.- | - | -
rxn03397_c | S-Adenosyl-L-methionine + 2-Octaprenyl-6-methoxy-1,4-benzoquinone -> S-Adenosyl-homocysteine + H+ + 2-Octaprenyl-3-methyl-6-methoxy-1,4-benzoquinone | cytosol | 2.1.1.201 | - | -
2-Octaprenyl-3-methyl-6-methoxy-1,4-benzoquinone ,NADPH2:oxygen oxidoreductase | NADPH + O2 + H+ + 2-Octaprenyl-3-methyl-6-methoxy-1,4-benzoquinone -> H2O + NADP + 2-Octaprenyl-3-methyl-5-hydroxy-6-methoxy-1,4-benzoquinone | cytosol | 1.14.13.- | - | -
3-demethylubiquinone-9 3-o-methyltransferase | S-Adenosyl-L-methionine + 2-Octaprenyl-3-methyl-5-hydroxy-6-methoxy-1,4-benzoquinone -> S-Adenosyl-homocysteine + H+ + Ubiquinone-8 | cytosol | 2.1.1.64 | - | -
S-adenosyl-L-methionine:3-(all-trans-octaprenyl)benzene-1,2-diol 2-O-methyltransferase | S-Adenosyl-L-methionine + 2-Octaprenyl-6-hydroxyphenol -> S-Adenosyl-homocysteine + H+ + 2-Octaprenyl-6-methoxyphenol | cytosol | 2.1.1.222 | - | -

Genes: 1122148_._5_._peg_._1567, 1122148_._5_._peg_._1055, 1122148_._5_._peg_._1056, 1122148_._5_._peg_._1498, 1122148_._5_._peg_._92, 1122148_._5_._peg_._1565, 1122148_._5_._peg_._1566, 1122148_._5_._peg_._356, 1122148_._5_._peg_._358, 1122148_._5_._peg_._1564, 1122148_._5_._peg_._1569

Subsystem: Ubiquinone and other terpenoid-quinone biosynthesis